# Cardiolipin Biosynthesis CL(i-14:0/a-13:0/a-21:0/i-12:0)[rac] (SMP0358508, PW364310)

Organism: Homo sapiens
Category: Metabolite Pathway / Metabolic

## Reactions among these elements
1. Dihydroxyacetone phosphate + NADH => Glycerol 3-phosphate + NAD; enzyme: Glycerol-3-phosphate dehydrogenase [NAD(+)], cytoplasmic (GPD1)
2. Isotetradecanoyl-CoA + Glycerol 3-phosphate => Coenzyme A + LysoPA(i-14:0/0:0); enzyme: Glycerol-3-phosphate acyltransferase (GPAM)
3. LysoPA(i-14:0/0:0) + Anteisotridecanoyl-CoA => PA(i-14:0/a-13:0) + Coenzyme A; enzyme: 1-Acyl-sn-glycerol-3-phosphate acyltransferase epsilon (AGPAT5)
4. Cytidine triphosphate + PA(i-14:0/a-13:0) => Pyrophosphate + CDP-DG(i-14:0/a-13:0); enzyme: Phosphatidate cytidylyltransferase 2 (CDS2)
5. CDP-DG(i-14:0/a-13:0) + Glycerol 3-phosphate => PGP(i-14:0/a-13:0) + Cytidine monophosphate; enzyme: CDP-diacylglycerol--glycerol-3-phosphate 3-phosphatidyltransferase, mitochondrial (PGS1)

## Proteins
Glycerol-3-phosphate dehydrogenase [NAD(+)], cytoplasmic (GPD1, P21695); 1-Acyl-sn-glycerol-3-phosphate acyltransferase epsilon (AGPAT5, Q9NUQ2); Phosphatidate cytidylyltransferase 2 (CDS2, O95674); CDP-diacylglycerol--glycerol-3-phosphate 3-phosphatidyltransferase, mitochondrial (PGS1, Q32NB8); Phosphatidylglycerophosphatase and protein-tyrosine phosphatase 1 (PTPMT1, Q8WUK0); Cardiolipin synthase (CRLS1, Q9UJA2); Glycerol-3-phosphate acyltransferase

## Genes in the diagram
GPAM

## Metabolites
Anteisotridecanoyl-CoA; CDP-DG(a-21:0/i-12:0); CDP-DG(i-14:0/a-13:0); Coenzyme A; Cytidine monophosphate; Cytidine triphosphate; Dihydroxyacetone phosphate; Glycerol 3-phosphate; Hydrogen Ion; Isotetradecanoyl-CoA; LysoPA(i-14:0/0:0); NAD; NADH; PA(i-14:0/a-13:0); PG(16:0/16:0); PGP(i-14:0/a-13:0); Phosphate; Pyrophosphate; Water

## Summary
Cardiolipin (CL) is an important component of the inner mitochondrial membrane where it constitutes about 20% of the total lipid composition. It is essential for the optimal function of numerous enzymes that are involved in mitochondrial energy metabolism (Wikipedia). Cardiolipin biosynthesis occurs mainly in the mitochondria, but there also exists an alternative synthesis route for CDP-diacylglycerol that takes place in the endoplasmic reticulum. This second route may supplement this pathway. All membrane-localized enzymes are coloured dark green in the image. First, dihydroxyacetone phosphate (or glycerone phosphate) from glycolysis is used by the cytosolic enzyme glycerol-3-phosphate dehydrogenase [NAD(+)] to synthesize sn-glycerol 3-phosphate. Second, the mitochondrial outer membrane enzyme glycerol-3-phosphate acyltransferase esterifies an acyl-group to the sn-1 position of sn-glycerol 3-phosphate to form 1-acyl-sn-glycerol 3-phosphate (lysophosphatidic acid or LPA). Third, the enzyme 1-acyl-sn-glycerol-3-phosphate acyltransferase converts LPA into phosphatidic acid (PA or 1,2-diacyl-sn-glycerol 3-phosphate) by esterifying an acyl-group to the sn-2 position of the glycerol backbone. PA is then transferred to the inner mitochondrial membrane to continue cardiolipin synthesis. Fourth, magnesium-dependent phosphatidate cytidylyltransferase catalyzes the conversion of PA into CDP-diacylglycerol. Fifth, CDP-diacylglycerol--glycerol-3-phosphate 3-phosphatidyltransferase synthesizes phosphatidylglycerophosphate (PGP). Sixth, phosphatidylglycerophosphatase and protein-tyrosine phosphatase dephosphorylates PGP to form phosphatidylglycerol (PG). Last, cardiolipin synthase catalyzes the synthesis of cardiolipin by transferring a phosphatidyl group from a second CDP-diacylglycerol to PG. It requires a divalent metal cation cofactor.

## References
PMID 16678169, PMID 21173190, PMID 22409430, PMID 16460752, PMID 24549054, PMID 7772607, PMID 14702039, PMID 17974005